AGORA2 Bifidobacterium bifidum NCIMB 41171, a genome-scale metabolic model of Bifidobacterium bifidum NCIMB 41171: subsystems with one or two reactions

1. 4-Nitrophenyl phosphate phosphohydrolase, EC 3.1.3.1, 3.1.3.2, 3.1.3.41
   4-nitrophenyl phosphate(2-) + H2O → H+ + phosphate + 4-Hydroxynitrobenzene, p-Nitrophenol  (cytosol)
   Genes: 398513.5.peg.1276
Subsystem: Aminobenzoate degradation

1. Aminobutyraldehyde Dehydrogenase, EC 1.2.1.-, 1.2.1.19, 1.2.1.3
   4-Aminobutanal + H2O + NAD+ → 4-Aminobutanoate + 2 H+ + NADH  (cytosol)
   Genes: 398513.5.peg.1695
2. 4-Aminobutyraldehyde:nad[c]+ oxidoreductase, EC 1.2.1.3
   4-Aminobutanal + H2O + NADP+ ⇌ 4-Aminobutanoate + 2 H+ + NADPH  (cytosol)
   Genes: 398513.5.peg.1695
Subsystem: Beta-alanine metabolism

1. acetolactate decarboxylase, EC 4.1.1.5
   (S)-2-Acetolactate + H+ → (R)-Acetoin + CO2  (cytosol)
   Genes: 398513.5.peg.1509
2. acetoin dehydrogenase complex, EC 2.3.1.190
   (R)-Acetoin + CoA + NAD+ ⇌ Acetaldehyde + Acetyl-CoA + H+ + NADH  (cytosol)
   Genes: 398513.5.peg.624 and 398513.5.peg.625 and 398513.5.peg.626
Subsystem: Butanoate metabolism

1. Alanyl Aminopeptidase (Cys-Gly), EC 3.4.11.1, 3.4.11.2, 3.4.11.23, 3.4.13.-, 3.4.13.18
   L-cysteinylglycine + H2O → L-cysteine + Glycine  (cytosol)
   Genes: 398513.5.peg.1100 or 398513.5.peg.1682 or 398513.5.peg.628 or 398513.5.peg.628
Subsystem: Glutathione metabolism

1. biotin-[acetyl-CoA-carboxylase] ligase, irreversible, EC 6.2.1.11, 6.3.4.9, 6.3.4.10, 6.3.4.11, 6.3.4.15
   Biotinyl-5-AMP + Diphosphate → ATP + Biotin + H+  (cytosol)
   Genes: 398513.5.peg.1434 or 398513.5.peg.1440
2. biotin-carboxyl-carrier-protein:carbon-dioxide ligase (ADP-forming)
   Holocarboxylase (biotin covalent bound to Lys residue of apoC) + ATP + Bicarbonate → ADP + Carboxybiotin-carboxyl-carrier protein + H+ + phosphate  (cytosol)
   Genes: (398513.5.peg.1434 and 398513.5.peg.1436) or (398513.5.peg.1436 and 398513.5.peg.1440)
Subsystem: Biotin metabolism

1. 4-carboxymuconolactone decarboxylase, EC 4.1.1.44
   2-Carboxy-2,5-dihydro-5-oxofuran-2-acetate + H+ → 5-Oxo-4,5-dihydrofuran-2-acetate + CO2  (cytosol)
   Genes: 398513.5.peg.391 or 398513.5.peg.401
Subsystem: Benzoate degradation

1. Coproporphyrinogen Oxidase (O2 Required), EC 1.3.3.3
   Coproporphyrinogen III + 2 H+ + O2 → 2 CO2 + 2 H2O + Protoporphyrinogen IX  (cytosol)
   Genes: 398513.5.peg.281
Subsystem: Heme synthesis

1. Dimethylallyltranstransferase, EC 2.5.1.1
   Dimethylallyl diphosphate + Isopentenyl diphosphate → Geranyl diphosphate + Diphosphate  (cytosol)
   Genes: 398513.5.peg.711
2. Geranyltranstransferase, EC 2.5.1.10
   Geranyl diphosphate + Isopentenyl diphosphate → Farnesyl diphosphate + Diphosphate  (cytosol)
   Genes: 398513.5.peg.711
Subsystem: Cholesterol metabolism

1. Glucose-1-Phosphate Thymidylyltransferase, EC 2.7.7.24
   dTTP + D-Glucose 1-phosphate + H+ → dTDP-glucose(2-) + Diphosphate  (cytosol)
   Genes: 398513.5.peg.1808
2. DTDPglucose 4, 6-Dehydratase, EC 4.2.1.46
   dTDP-glucose(2-) → dTDP-4-dehydro-6-deoxy-alpha-D-glucose(2-) + H2O  (cytosol)
   Genes: 398513.5.peg.140 or 398513.5.peg.1794 or 398513.5.peg.1799
Subsystem: Nucleotide sugar metabolism

1. B-galactosidase (Lactulose)
   H2O + Lactulose → D-Fructose + D-Galactose  (cytosol)
   Genes: 398513.5.1611_12.peg or 398513.5.1704_16.peg or 398513.5.849_16.peg
Subsystem: Heparan sulfate degradation

1. Glucosyltransferase IV, reversible, EC 2.4.1.-
   phosphate + Sucrose ⇌ D-Fructose + D-Glucose 1-phosphate  (cytosol)
   Genes: 398513.5.peg.827
2. dTDP-4-dehydrorhamnose reductase, reversible, EC 1.1.1.133
   dTDP-4-dehydro-6-deoxy-L-mannose(2-) + H+ + NADPH ⇌ dTDP-L-rhamnose + NADP+  (cytosol)
   Genes: 398513.5.peg.1801
Subsystem: Lipopolysaccharide biosynthesis

1. Glutamyl-tRNA synthetase, EC 6.1.1.17
   ATP + L-glutamate + tRNA (Glu) → AMP + L-Glutamyl-tRNA(Glu) + Diphosphate  (cytosol)
   Genes: 398513.5.peg.875
Subsystem: tRNA Charging

1. GTP Cyclohydrolase I, EC 3.5.4.16
   GTP + H2O → 7,8-dihydroneopterin 3-triphosphate(4-) + Formate + H+  (cytosol)
   Genes: 398513.5.1627_1.peg
Subsystem: Tetrahydrobiopterin metabolism

1. Carboxylic Acid Dissociation, EC 4.2.1.1
   CO2 + H2O ⇌ H+ + Bicarbonate  (cytosol)
   Genes: 398513.5.peg.1779
Subsystem: Miscellaneous

1. Cystathionine Gamma-Lyase, EC 4.4.1.1
   H2O + selenomethionine ⇌ 2-Oxobutanoate + Methaneselenol + Ammonium  (cytosol)
   Genes: 398513.5.1691.peg or 398513.5.795.peg
Subsystem: Selenoamino acid metabolism

1. Inorganic Diphosphatase, EC 3.6.1.1
   H2O + Diphosphate → H+ + 2 phosphate  (cytosol)
   Genes: 398513.5.peg.1417
Subsystem: Oxidative phosphorylation

1. RE1944, EC 2.3.1.65
   ATP + Lipoate ⇌ lipoyl-AMP(1-) + Diphosphate  (cytosol)
   Genes: 398513.5.peg.1059
Subsystem: Lipoate metabolism

1. hydrogen peroxide reductase (thioredoxin), EC 1.11.1.7
   Hydrogen peroxide + Reduced thioredoxin → 2 H2O + Oxidized thioredoxin  (cytosol)
   Genes: 398513.5.peg.1049
Subsystem: ROS detoxification

1. Peptide-methionine thioredoxin-disulfide S-oxidoreductase
   H2O + Peptide-L-methionine + Oxidized thioredoxin ⇌ Peptide-L-methionine (R)-S-oxide + Reduced thioredoxin  (cytosol)
   Genes: 398513.5.peg.802
Subsystem: Others

1. Thioredoxin reductase (EC 1.8.1.9)
   H+ + NADPH + Oxidized thioredoxin ⇌ NADP+ + Reduced thioredoxin  (cytosol)
   Genes: 398513.5.peg.1741
Subsystem: Sulfur metabolism